Aminobenzoate degradation in Firmicutes bacterium CAG:110 (metagenomic species pangenome msp_0312)
Subsystem of Gut microbiome atlas model msp_0312, a genome-scale metabolic model of Firmicutes bacterium CAG:110 (metagenomic species pangenome msp_0312). It holds 6 reactions.
The model file names no subsystems; reactions are grouped by the subsystem or pathway that their identifiers have in BiGG, VMH, KEGG or MetaCyc, so a group may be only a fragment of its pathway.

- H2O + 4-Nitrophenyl phosphate => Phosphate + H+ + PNP in the cytosol. 4-Nitrophenyl phosphate phosphohydrolase (EC 3.1.3.1, 3.1.3.2, 3.1.3.41), no gene assigned.
- 2 NADH + O2 + 2 H+ + Anthranilyl-CoA => H2O + 2 NAD + 2-Amino-5-oxo-cyclohex-1-enecarboxy-CoA in the cytosol. anthranilyl-CoA,NADH:oxygen oxidoreductase (de-aromatizing) (EC 1.14.13.40), no gene assigned.
- 2 NADPH + O2 + 2 H+ + Anthranilyl-CoA => H2O + 2 NADP + 2-Amino-5-oxo-cyclohex-1-enecarboxy-CoA in the cytosol. anthranilyl-CoA,NADH:oxygen oxidoreductase (de-aromatizing) (EC 1.14.13.40), no gene assigned.
- NADPH + H+ + Chinone => NADP + Quinol in the cytosol. NADPH:p-benzoquinone oxidoreductase (EC 1.6.5.6, 1.6.5.2), no gene assigned.
- H2O + Benzamide => NH3 + Benzoate in the cytosol. Acylamide aminohydrolase (EC 3.5.1.4), no gene assigned.
- Acetyl-CoA + 3-Hydroxy-5-oxohexanoate <=> Acetate + 3-Hydroxy-5-oxohexanoyl-CoA in the cytosol. 3-hydroxy-5-oxohexanoyl-CoA:acetate CoA-transferase (EC 2.8.3.8), no gene assigned.